One subsystem of SvH1_transposed_filled_constrained (YahyaFarooqi/AntiGEM), a genome-scale metabolic model of Bacillus subtilis subsp. subtilis str. 168: 11 reactions and 16 genes.
The model file names no subsystems; reactions are grouped by the subsystem or pathway that their identifiers have in BiGG, VMH, KEGG or MetaCyc, so a group may be only a fragment of its pathway.

- N-Acetyl-L-glutamate + ATP → N-Acetyl-L-glutamyl 5-phosphate + ADP in the cytosol. Acetylglutamate kinase (EC 2.7.2.8), encoded by argB. Rhea 14632, 14631; KEGG R02649; MetaNetX MNXR95256.
- N-Acetyl-L-glutamyl 5-phosphate + H+ + Nicotinamide adenine dinucleotide phosphate - reduced → N-Acetyl-L-glutamate 5-semialdehyde + Nicotinamide adenine dinucleotide phosphate + Phosphate in the cytosol. N-acetyl-g-glutamyl-phosphate reductase (EC 1.2.1.38), encoded by argC. Rhea 21590, 21591; KEGG R03443; MetaNetX MNXR95530.
- N-Acetyl-L-glutamate 5-semialdehyde + L-Glutamate → N2-Acetyl-L-ornithine + 2-Oxoglutarate in the cytosol. Acetylornithine transaminase (EC 2.6.1.11), encoded by argD. Rhea 18051, 18050; KEGG R02283; MetaNetX MNXR95388.
- L-Aspartate + ATP + L-Citrulline → AMP + N(omega)-(L-Arginino)succinate + H+ + Diphosphate in the cytosol. Argininosuccinate synthase (EC 6.3.4.5), encoded by argG. Rhea 10933, 10935; KEGG R01954; MetaNetX MNXR138060.
- N(omega)-(L-Arginino)succinate → L-Arginine + Fumarate in the cytosol. Argininosuccinate lyase (EC 4.3.2.1), encoded by argH. Rhea 24021, 24020; KEGG R01086; MetaNetX MNXR138059.
- 2 ATP + L-Glutamine + H2O + Bicarbonate → 2 ADP + Carbamoyl phosphate + L-Glutamate + 2 H+ + Phosphate in the cytosol. Carbamoyl-phosphate synthase (glutamine-hydrolysing) (EC 6.3.5.5), encoded by (carA and carB) or (pyrAA and pyrAB). Rhea 18635, 18633; KEGG R00575; MetaNetX MNXR96485.
- ATP + L-Glutamate → ADP + L-Glutamate 5-phosphate in the cytosol. Glutamate 5-kinase (EC 2.7.2.11), encoded by proB or proJ. Rhea 14878, 14880; KEGG R00239; MetaNetX MNXR100277.
- L-Glutamate 5-phosphate + H+ + Nicotinamide adenine dinucleotide phosphate - reduced → L-Glutamate 5-semialdehyde + Nicotinamide adenine dinucleotide phosphate + Phosphate in the cytosol. Glutamate-5-semialdehyde dehydrogenase (EC 1.2.1.41), encoded by proA. Rhea 19541, 19543; KEGG R03313; MetaNetX MNXR99896.
- L-Glutamate 5-semialdehyde → 1-Pyrroline-5-carboxylate + H2O + H+ in the cytosol. L-glutamate 5-semialdehyde dehydratase (spontaneous), no gene assigned. Rhea 28237, 28234; KEGG R03314; MetaNetX MNXR99897.
- 1-Pyrroline-5-carboxylate + 2 H+ + Nicotinamide adenine dinucleotide phosphate - reduced → Nicotinamide adenine dinucleotide phosphate + L-Proline in the cytosol. Pyrroline-5-carboxylate reductase (EC 1.5.1.2), encoded by proCC or proH or proI. Rhea 14111, 14112; KEGG R01251; MetaNetX MNXR102302.
- Nicotinamide adenine dinucleotide + L-Proline → 1-Pyrroline-5-carboxylate + 2 H+ + Nicotinamide adenine dinucleotide - reduced in the cytosol. Proline oxidase  L proline  NAD (EC 1.5.1.2, 1.5.99.8), encoded by putB. Rhea 14106, 14105; KEGG R01248; MetaNetX MNXR102303.

Genes: argB, argD, argH, argG, argC, carA, carB, pyrAA, pyrAB, proA, proB, proJ, putB, proCC, proH, proI

Subsystem: Arginine and proline metabolism